Aromatic Compounds Degradation, B Ketoadipate pathway in an organism or community that the file does not name
Subsystem of C3M06 (sirno/niche_expansion_data), a genome-scale metabolic model of an organism or community that the file does not name. It holds 11 reactions and 7 genes.
The model file names no subsystems; reactions are grouped by the subsystem or pathway that their identifiers have in BiGG, VMH, KEGG or MetaCyc, so a group may be only a fragment of its pathway.

1. Benzoate 1,2-dioxygenase, EC 1.14.12.10
   H+ + Nicotinamide adenine dinucleotide - reduced + O2 + Benzoate -> Nicotinamide adenine dinucleotide + Cis-1,2-Dihydroxycyclohexa-3,5-diene-1-carboxylate  (cytosol)
   Genes: SEED_fig_6666666_289278_peg_1431

2. 1,2-dihydrodihydroxybenzoate dehydrogenase, EC 1.3.1.25
   Nicotinamide adenine dinucleotide + Cis-1,2-Dihydroxycyclohexa-3,5-diene-1-carboxylate -> CO2 + Nicotinamide adenine dinucleotide - reduced + Catechol  (cytosol)

3. Catechol 1,2-dioxygenase;, EC 1.13.11.1
   O2 + Catechol -> 2 H+ + Cis,cis-Muconate  (cytosol)
   Genes: SEED_fig_6666666_289278_peg_3945

4. Muconate cycloisomerase, EC 5.5.1.1
   H+ + Cis,cis-Muconate <-> Mucolactone  (cytosol)
   Genes: SEED_fig_6666666_289278_peg_673

5. Mucolactone isomerase, EC 5.3.3.4
   Mucolactone <-> 5-Oxo-4,5-dihydrofuran-2-acetate  (cytosol)

6. 3-oxoadipate enol-lactone hydrolase, EC 3.1.1.24
   H2O + 5-Oxo-4,5-dihydrofuran-2-acetate -> H+ + 3-Oxoadipate  (cytosol)
   Genes: SEED_fig_6666666_289278_peg_705

7. 3-oxoadipate CoA-transferase, EC 2.8.3.6
   Succinyl-CoA + 3-Oxoadipate -> 3-Oxoadipyl-CoA + Succinate  (cytosol)

8. Vanillateoxygen oxidoreductase  demethylating, EC 1.14.13.82
   H+ + Nicotinamide adenine dinucleotide - reduced + O2 + Vanillate -> Formaldehyde + H2O + Nicotinamide adenine dinucleotide + 3,4-Dihydroxybenzoate  (cytosol)
   Genes: SEED_fig_6666666_289278_peg_4002 and SEED_fig_6666666_289278_peg_758

9. Protocatechuate 3 4 dioxygenase, EC 1.13.11.3
   O2 + 3,4-Dihydroxybenzoate -> 2 H+ + Cis,cis-Butadiene-1,2,4-tricarboxylate  (cytosol)

10. MUCCY kt, EC 5.5.1.2
   H+ + Cis,cis-Butadiene-1,2,4-tricarboxylate -> 4-Carboxymuconolactone  (cytosol)

11. 4CMLCL kt, EC 4.1.1.44
   H+ + 4-Carboxymuconolactone -> CO2 + 5-Oxo-4,5-dihydrofuran-2-acetate  (cytosol)
   Genes: SEED_fig_6666666_289278_peg_109

Genes: SEED_fig_6666666_289278_peg_109, SEED_fig_6666666_289278_peg_1431, SEED_fig_6666666_289278_peg_3945, SEED_fig_6666666_289278_peg_673, SEED_fig_6666666_289278_peg_705, SEED_fig_6666666_289278_peg_4002, SEED_fig_6666666_289278_peg_758